Serratia_liquefaciens_S38_bc38_testmultiplegenomes (TheMEMOLab/SalmonMicrobialGenomeAtlas_SMGA), a genome-scale metabolic model of Serratia liquefaciens: subsystems with one or two reactions
The model file names no subsystems; reactions are grouped by the subsystem or pathway that their identifiers have in BiGG, VMH, KEGG or MetaCyc, so a group may be only a fragment of its pathway.

- H2O + Diphosphate => H+ + 2 Phosphate in the cytosol. diphosphate phosphohydrolase (EC 3.6.1.1), encoded by Serratia_liquefaciens_S38_bc38__testmultiplegenomes.RAST.CDS.2642.
Subsystem: (aminomethyl)phosphonate degradation

- H+ + 2 Fe2+ + NAD+ <=> 2 Iron (Fe3+) + NADH in the cytosol. Fe2 plus NAD plus oxidoreductase (EC 1.16.1.7), encoded by unknown gene.
Subsystem: iron reduction and absorption

- Pyruvate + NAD+ + CoA => CO2 + NADH + Acetyl-CoA in the cytosol. pyruvate NAD plus 2 oxidoreductase CoA acetylating (EC 1.2.1.-, 1.2.1.M10, 1.2.4.1), encoded by (Serratia_liquefaciens_S38_bc38__testmultiplegenomes.RAST.CDS.3183 or Serratia_liquefaciens_S38_bc38__testmultiplegenomes.RAST.CDS.3838) or Serratia_liquefaciens_S38_bc38__testmultiplegenomes.RAST.CDS.3836 or Serratia_liquefaciens_S38_bc38__testmultiplegenomes.RAST.CDS.3838 or Serratia_liquefaciens_S38_bc38__testmultiplegenomes.RAST.CDS.3837.
Subsystem: pyruvate fermentation to acetate and lactate I

- H+ + Pyruvate => CO2 + Acetaldehyde in the cytosol. pyruvate carboxy lyase acetaldehyde forming (EC 4.1.1.1), encoded by Serratia_liquefaciens_S38_bc38__testmultiplegenomes.RAST.CDS.4456 or Serratia_liquefaciens_S38_bc38__testmultiplegenomes.RAST.CDS.2095.
Subsystem: pyruvate fermentation to ethanol II

- O2 + Hydrogen peroxide => 2 H+ + 2 Superoxide anion in the cytosol. superoxide superoxide oxidoreductase (EC 1.15.1.1), encoded by Serratia_liquefaciens_S38_bc38__testmultiplegenomes.RAST.CDS.2950 or Serratia_liquefaciens_S38_bc38__testmultiplegenomes.RAST.CDS.687 or Serratia_liquefaciens_S38_bc38__testmultiplegenomes.RAST.CDS.702.
Subsystem: superoxide radicals degradation

- H2O + D-Glucose 1-phosphate => Phosphate + D-Glucose in the cytosol. D Glucose 1 phosphate phosphohydrolase (EC 3.1.3.10), encoded by Serratia_liquefaciens_S38_bc38__testmultiplegenomes.RAST.CDS.4784 or Serratia_liquefaciens_S38_bc38__testmultiplegenomes.RAST.CDS.3072.
Subsystem: glucose and glucose-1-phosphate degradation

- L-Alanine <=> D-Alanine in the cytosol. alanine racemase (EC 5.1.1.1), encoded by Serratia_liquefaciens_S38_bc38__testmultiplegenomes.RAST.CDS.111 or Serratia_liquefaciens_S38_bc38__testmultiplegenomes.RAST.CDS.3488.
- ATP + 2 D-Alanine => H+ + ADP + Phosphate + D-Alanyl-D-alanine in the cytosol. D alanine D alanine ligase ADP forming (EC 6.3.2.4), encoded by Serratia_liquefaciens_S38_bc38__testmultiplegenomes.RAST.CDS.1655 or Serratia_liquefaciens_S38_bc38__testmultiplegenomes.RAST.CDS.2304.
Subsystem: D-Alanine metabolism

- H+ + FAD + Succinate => Fumarate + FADH2 in the cytosol. Succinate acceptor oxidoreductase (EC 1.3.99.1), encoded by Serratia_liquefaciens_S38_bc38__testmultiplegenomes.RAST.CDS.1772 or Serratia_liquefaciens_S38_bc38__testmultiplegenomes.RAST.CDS.1773 or Serratia_liquefaciens_S38_bc38__testmultiplegenomes.RAST.CDS.2690 or Serratia_liquefaciens_S38_bc38__testmultiplegenomes.RAST.CDS.2691.
- NADPH + Propenoyl-CoA <=> NADP+ + Propanoyl-CoA in the cytosol. propanoyl CoA NADP plus 2 oxidoreductase (EC 1.3.1.-, 1.3.1.84), encoded by Serratia_liquefaciens_S38_bc38__testmultiplegenomes.RAST.CDS.3522.
Subsystem: Carbon fixation pathways in prokaryotes

- NADP+ + D-Glucose 6-phosphate => H+ + NADPH + 6-phospho-D-glucono-1,5-lactone in the cytosol. D glucose 6 phosphate NADP plus 1 oxidoreductase (EC 1.1.1.363, 1.1.1.49), encoded by Serratia_liquefaciens_S38_bc38__testmultiplegenomes.RAST.CDS.87.
Subsystem: pentose phosphate pathway (oxidative branch) I

- UDPglucose + D-Glucose 6-phosphate <=> UDP + Alpha,alpha'-Trehalose 6-phosphate in the cytosol. UDP glucose D glucose 6 phosphate 1 alpha D glucosyltransferase (EC 2.4.1.15), encoded by Serratia_liquefaciens_S38_bc38__testmultiplegenomes.RAST.CDS.2480.
Subsystem: trehalose biosynthesis I

- Phosphoenolpyruvate + Dihydroxyacetone <=> Pyruvate + Dihydroxyacetone phosphate in the cytosol. Phosphoenolpyruvate glycerone phosphotransferase (EC 2.7.1.121), encoded by Serratia_liquefaciens_S38_bc38__testmultiplegenomes.RAST.CDS.4418 or Serratia_liquefaciens_S38_bc38__testmultiplegenomes.RAST.CDS.3723 or Serratia_liquefaciens_S38_bc38__testmultiplegenomes.RAST.CDS.3723 or Serratia_liquefaciens_S38_bc38__testmultiplegenomes.RAST.CDS.3722 or Serratia_liquefaciens_S38_bc38__testmultiplegenomes.RAST.CDS.3723 or Serratia_liquefaciens_S38_bc38__testmultiplegenomes.RAST.CDS.3721 or Serratia_liquefaciens_S38_bc38__testmultiplegenomes.RAST.CDS.3723.
Subsystem: glycerol degradation V

- H+ + L-Serine + Palmitoyl-CoA (n-C16:0CoA) => CO2 + CoA + 3 Dehydrosphinganine in the cytosol. Palmitoyl CoA L serine C palmitoyltransferase decarboxylating (EC 2.3.1.50), encoded by Serratia_liquefaciens_S38_bc38__testmultiplegenomes.RAST.CDS.4861.
Subsystem: Sphingolipid metabolism

- H2O + Isochorismate => Pyruvate + 2,3-Dihydro-2,3-dihydroxybenzoate in the cytosol. Isochorismate pyruvate hydrolase (EC 3.3.2.1), encoded by Serratia_liquefaciens_S38_bc38__testmultiplegenomes.RAST.CDS.4446 or Serratia_liquefaciens_S38_bc38__testmultiplegenomes.RAST.CDS.4446 or (Serratia_liquefaciens_S38_bc38__testmultiplegenomes.RAST.CDS.4847 or Serratia_liquefaciens_S38_bc38__testmultiplegenomes.RAST.CDS.1617).
- NAD+ + 2,3-Dihydro-2,3-dihydroxybenzoate => H+ + NADH + 2,3-Dihydroxybenzoate in the cytosol. 2 3 dihydro 2 3 dihydroxybenzoate NAD plus oxidoreductase (EC 1.3.1.28), encoded by Serratia_liquefaciens_S38_bc38__testmultiplegenomes.RAST.CDS.4447.
Subsystem: Biosynthesis of siderophore group nonribosomal peptides

- D-Arabinose 5-phosphate <=> D-Ribulose 5-phosphate in the cytosol. D arabinose 5 phosphate aldose ketose isomerase (EC 5.3.1.13), encoded by Serratia_liquefaciens_S38_bc38__testmultiplegenomes.RAST.CDS.4281 or Serratia_liquefaciens_S38_bc38__testmultiplegenomes.RAST.CDS.3573.
Subsystem: superpathway of (Kdo)2-lipid A biosynthesis

- ATP + Sedoheptulose 7-phosphate => H+ + ADP + Sedoheptulose 1,7-bisphosphate in the cytosol. ATP Sedoheptulose 7 phosphate 1 phosphotransferase (EC 2.7.1.11), encoded by Serratia_liquefaciens_S38_bc38__testmultiplegenomes.RAST.CDS.3151 or Serratia_liquefaciens_S38_bc38__testmultiplegenomes.RAST.CDS.637.
Subsystem: sedoheptulose bisphosphate bypass

- Pyruvate + L-Aspartate 4-semialdehyde => 2 H2O + H+ + 2,3-Dihydrodipicolinate in the cytosol. L Aspartate 4 semialdehyde hydro lyase adding pyruvate and cyclizing (EC 4.2.1.52), encoded by Serratia_liquefaciens_S38_bc38__testmultiplegenomes.RAST.CDS.4353.
Subsystem: L-lysine biosynthesis I

- H2O + 2 Deoxy D glucose 6 phosphate C6H11O8P => H+ + Phosphate + 2 Deoxy D glucose C6H12O5 in the cytosol. 2 Deoxy D glucose 6 phosphate phosphohydrolase (EC 3.1.3.68), encoded by Serratia_liquefaciens_S38_bc38__testmultiplegenomes.RAST.CDS.779.
Subsystem: 2-deoxy-D-glucose 6-phosphate degradation

- ATP + H2O + Selenide => 2 H+ + Phosphate + AMP + Selenophosphate in the cytosol. ATP selenide water phosphotransferase (EC 2.7.9.3), encoded by Serratia_liquefaciens_S38_bc38__testmultiplegenomes.RAST.CDS.143.
Subsystem: Selenocompound metabolism

- H2O + h6lactn <=> H+ + 6hdxyhxnt in the cytosol. epsilon Caprolactone lactonohydrolase (EC 3.1.1.-, 3.1.1.17), encoded by Serratia_liquefaciens_S38_bc38__testmultiplegenomes.RAST.CDS.3916.
Subsystem: Caprolactam degradation

- H+ + L-2-Amino-3-oxobutanoate => CO2 + Aminoacetone in the cytosol. R03758, encoded by Serratia_liquefaciens_S38_bc38__testmultiplegenomes.RAST.CDS.604.
Subsystem: aminopropanol phosphate biosynthesis II

- L-Glutamate + L-3-Cyanoalanine <=> H2O + Gamma-Glutamyl-beta-cyanoalanine in the cytosol. 5 Glutamyl peptide amino acid 5 glutamyltransferase (EC 2.3.2.2), encoded by Serratia_liquefaciens_S38_bc38__testmultiplegenomes.RAST.CDS.2031 or Serratia_liquefaciens_S38_bc38__testmultiplegenomes.RAST.CDS.398 or Serratia_liquefaciens_S38_bc38__testmultiplegenomes.RAST.CDS.2158.
Subsystem: Cyanoamino acid metabolism

- H2O + Acrylamide => Ammonium + Acrylic acid in the cytosol. R05551 (EC 3.5.1.4), encoded by Serratia_liquefaciens_S38_bc38__testmultiplegenomes.RAST.CDS.929 or Serratia_liquefaciens_S38_bc38__testmultiplegenomes.RAST.CDS.2147.
Subsystem: Styrene degradation

- Isopentenyl diphosphate + Farnesyl diphosphate => H+ + Diphosphate + Trans,trans,cis-Geranylgeranyl diphosphate in the cytosol. Farnesyl diphosphate Isopentenyl diphosphate farnesyl cistransferase (EC 2.5.1.-), encoded by Serratia_liquefaciens_S38_bc38__testmultiplegenomes.RAST.CDS.4073.
Subsystem: rubber biosynthesis

- 2 H+ + NADPH + FMN => NADP+ + Reduced FMN in the cytosol. FMNH2 NADP plus oxidoreductase (EC 1.5.1.-, 1.5.1.29, 1.5.1.38), encoded by Serratia_liquefaciens_S38_bc38__testmultiplegenomes.RAST.CDS.1257.
Subsystem: Butirosin and neomycin biosynthesis

- NADP+ + 2-Dehydro-D-gluconate <=> H+ + NADPH + 2,5-diketo-D-gluconate in the cytosol. 2 dehydro D gluconate NADP plus 2 oxidoreductase (EC 1.1.1.274), encoded by Serratia_liquefaciens_S38_bc38__testmultiplegenomes.RAST.CDS.3761.
Subsystem: ketogluconate metabolism

- ATP + Formate + N1-(5-Phospho-D-ribosyl)glycinamide => H+ + ADP + Phosphate + N2-Formyl-N1-(5-phospho-D-ribosyl)glycinamide in the cytosol. glycinamide ribonucleotide transformylase (EC 2.1.2.-), encoded by Serratia_liquefaciens_S38_bc38__testmultiplegenomes.RAST.CDS.46.
Subsystem: superpathway of purine nucleotides de novo biosynthesis II

- NADP+ + Hydroxymethylglutathione <=> H+ + NADPH + S-Formylglutathione in the cytosol. S hydroxymethylglutathione NADP plus oxidoreductase (EC 1.1.1.284), encoded by Serratia_liquefaciens_S38_bc38__testmultiplegenomes.RAST.CDS.1440.
Subsystem: formaldehyde oxidation II (glutathione-dependent)

- S-Adenosyl-L-methionine + Uroporphyrinogen III <=> H+ + S-Adenosyl-L-homocysteine + pre1 in the cytosol. S adenosyl L methionine uroporphyrinogen III C methyltransferase (EC 2.1.1.107), encoded by Serratia_liquefaciens_S38_bc38__testmultiplegenomes.RAST.CDS.2252 or Serratia_liquefaciens_S38_bc38__testmultiplegenomes.RAST.CDS.3345.
- S-Adenosyl-L-methionine + pre1 <=> S-Adenosyl-L-homocysteine + Dihydrosirohydrochlorin in the cytosol. S adenosyl L methionine precorrin 1 C methyltransferase (EC 2.1.1.107), encoded by Serratia_liquefaciens_S38_bc38__testmultiplegenomes.RAST.CDS.2252 or Serratia_liquefaciens_S38_bc38__testmultiplegenomes.RAST.CDS.3345.
Subsystem: adenosylcobalamin biosynthesis II (aerobic)

- Isopentenyl diphosphate + Geranylgeranyl diphosphate => H+ + Diphosphate + All trans Pentaprenyl diphosphate in the cytosol. geranylgeranyl diphosphate isopentenyl diphosphate transtransferase (EC 2.5.1.81), encoded by Serratia_liquefaciens_S38_bc38__testmultiplegenomes.RAST.CDS.2630 or Serratia_liquefaciens_S38_bc38__testmultiplegenomes.RAST.CDS.2631.
Subsystem: ophiobolin F biosynthesis

- Glycerol [cytosol] <=> Glycerol [extracellular space]. RXN0 1683cemaizeexpGLYCEROL, encoded by Serratia_liquefaciens_S38_bc38__testmultiplegenomes.RAST.CDS.3161.
Subsystem: glycerol degradation I

- ATP + CoA + Tetradecanoate (n-C14:0) => H+ + Diphosphate + AMP + Tetradecanoyl-CoA (n-C14:0CoA) in the cytosol. acyl coenzyme A ligase (EC 6.2.1.3), encoded by Serratia_liquefaciens_S38_bc38__testmultiplegenomes.RAST.CDS.1888 or Serratia_liquefaciens_S38_bc38__testmultiplegenomes.RAST.CDS.96 or Serratia_liquefaciens_S38_bc38__testmultiplegenomes.RAST.CDS.409 or Serratia_liquefaciens_S38_bc38__testmultiplegenomes.RAST.CDS.2320.
- ATP + CoA + Octadecanoate (n-C18:0) => H+ + Diphosphate + AMP + Stearoyl-CoA (n-C18:0CoA) in the cytosol. acyl coenzyme A ligase (EC 6.2.1.3), encoded by Serratia_liquefaciens_S38_bc38__testmultiplegenomes.RAST.CDS.96 or Serratia_liquefaciens_S38_bc38__testmultiplegenomes.RAST.CDS.1888 or Serratia_liquefaciens_S38_bc38__testmultiplegenomes.RAST.CDS.2320 or Serratia_liquefaciens_S38_bc38__testmultiplegenomes.RAST.CDS.409.
Subsystem: long-chain fatty acid activation

- S-Ribosyl-L-homocysteine => 4,5-dihydroxy-2,3-pentanedione + L-Homocysteine in the cytosol. S ribosylhomocysteine lyase (EC 4.4.1.21), encoded by Serratia_liquefaciens_S38_bc38__testmultiplegenomes.RAST.CDS.2220.
Subsystem: S-adenosyl-L-methionine cycle I

- H2O + D-Alanyl-D-alanine <=> 2 D-Alanine in the cytosol. D Ala D Ala dipeptidase (EC 3.4.13.22, 3.4.17.14), encoded by Serratia_liquefaciens_S38_bc38__testmultiplegenomes.RAST.CDS.543.
Subsystem: vancomycin resistance I

- H2O + L-ascorbate-6-phosphate => 3-keto-L-gulonate-6-phosphate in the cytosol. R07677 (EC 3.1.1.-), encoded by Serratia_liquefaciens_S38_bc38__testmultiplegenomes.RAST.CDS.3298.
Subsystem: Ascorbate and aldarate metabolism

- ATP + Lipoate => Diphosphate + Lipoyl-AMP(1-) in the cytosol. ATP lipoate adenylyltransferase (EC 2.7.7.63), encoded by Serratia_liquefaciens_S38_bc38__testmultiplegenomes.RAST.CDS.738.
- ATP + Lipoate => Diphosphate + Lipoyl-AMP(1-) in the cytosol. ATP lipoate adenylyltransferase (EC 2.7.7.63), encoded by Serratia_liquefaciens_S38_bc38__testmultiplegenomes.RAST.CDS.738.
Subsystem: Lipoic acid metabolism

- ATP + ACP + Decanoate (n-C10:0) => H+ + Diphosphate + AMP + Decanoyl-ACP (n-C10:0ACP) in the cytosol. acyl acyl carrier protein synthetase n C10 0 (EC 6.2.1.20), encoded by Serratia_liquefaciens_S38_bc38__testmultiplegenomes.RAST.CDS.4022 or (Serratia_liquefaciens_S38_bc38__testmultiplegenomes.RAST.CDS.1049 or Serratia_liquefaciens_S38_bc38__testmultiplegenomes.RAST.CDS.2196 or Serratia_liquefaciens_S38_bc38__testmultiplegenomes.RAST.CDS.2197 or Serratia_liquefaciens_S38_bc38__testmultiplegenomes.RAST.CDS.4862) or Serratia_liquefaciens_S38_bc38__testmultiplegenomes.RAST.CDS.4022.
Subsystem: 9-decynoate biosynthesis

- L-alanine-D-glutamate <=> L-alanine-L-glutamate in the cytosol. RXN0 5228c (EC 5.1.1.-, 5.1.1.20), encoded by Serratia_liquefaciens_S38_bc38__testmultiplegenomes.RAST.CDS.254.
Subsystem: muropeptide degradation

- L-Ascorbate [extracellular space] + Phosphoenolpyruvate [cytosol] <=> Pyruvate [cytosol] + L-ascorbate-6-phosphate [cytosol]. RXN0 2461cp, encoded by Serratia_liquefaciens_S38_bc38__testmultiplegenomes.RAST.CDS.3299 or (Serratia_liquefaciens_S38_bc38__testmultiplegenomes.RAST.CDS.3300 or Serratia_liquefaciens_S38_bc38__testmultiplegenomes.RAST.CDS.3301) or Serratia_liquefaciens_S38_bc38__testmultiplegenomes.RAST.CDS.3302.
Subsystem: L-ascorbate degradation I (bacterial, anaerobic)

- ADP [cytosol] + Phosphate [cytosol] + 4 H+ [extracellular space] <=> ATP [cytosol] + H2O [cytosol] + 3 H+ [cytosol]. F1 ATPase (EC 3.6.3.14, 7.1.2.2), encoded by Serratia_liquefaciens_S38_bc38__testmultiplegenomes.RAST.CDS.3037 or Serratia_liquefaciens_S38_bc38__testmultiplegenomes.RAST.CDS.3038 or (Serratia_liquefaciens_S38_bc38__testmultiplegenomes.RAST.CDS.3040 and Serratia_liquefaciens_S38_bc38__testmultiplegenomes.RAST.CDS.3034 and Serratia_liquefaciens_S38_bc38__testmultiplegenomes.RAST.CDS.3035 and Serratia_liquefaciens_S38_bc38__testmultiplegenomes.RAST.CDS.3032 and Serratia_liquefaciens_S38_bc38__testmultiplegenomes.RAST.CDS.3036 and Serratia_liquefaciens_S38_bc38__testmultiplegenomes.RAST.CDS.3033) or Serratia_liquefaciens_S38_bc38__testmultiplegenomes.RAST.CDS.3039.
Subsystem: ATP biosynthesis

- dhor_S + Ubiquinone-8 => Orotate + Ubiquinol-8 in the cytosol. S dihydroorotate quinone oxidoreductase (EC 1.3.3.1, 1.3.5.2), encoded by Serratia_liquefaciens_S38_bc38__testmultiplegenomes.RAST.CDS.1256.
Subsystem: superpathway of histidine, purine, and pyrimidine biosynthesis

- H2O + Dodecanoyl-CoA (n-C12:0CoA) => H+ + CoA + Dodecanoate (n-C12:0) in the cytosol. lauroyl CoA hydrolase (EC 3.1.2.2), encoded by Serratia_liquefaciens_S38_bc38__testmultiplegenomes.RAST.CDS.1971.
Subsystem: sporopollenin precursors biosynthesis

- H2O + Stearoyl-CoA (n-C18:0CoA) => H+ + CoA + Octadecanoate (n-C18:0) in the cytosol. Stearoyl CoA hydrolase (EC 3.1.2.2), encoded by Serratia_liquefaciens_S38_bc38__testmultiplegenomes.RAST.CDS.1971.
Subsystem: Biosynthesis of unsaturated fatty acids

- H+ + Formate => CO2 + Hydrogen in the cytosol. FHLMULTI RXNc, encoded by Serratia_liquefaciens_S38_bc38__testmultiplegenomes.RAST.CDS.445 or Serratia_liquefaciens_S38_bc38__testmultiplegenomes.RAST.CDS.446 or Serratia_liquefaciens_S38_bc38__testmultiplegenomes.RAST.CDS.448 or Serratia_liquefaciens_S38_bc38__testmultiplegenomes.RAST.CDS.447 or Serratia_liquefaciens_S38_bc38__testmultiplegenomes.RAST.CDS.449 or Serratia_liquefaciens_S38_bc38__testmultiplegenomes.RAST.CDS.444.
Subsystem: mixed acid fermentation

- Glycerol 3-phosphate + Ubiquinone-8 => Dihydroxyacetone phosphate + Ubiquinol-8 in the cytosol. sn glycerol 3 phosphate ubiquinone 8 oxidoreductase (EC 1.1.5.3, 1.1.99.5), encoded by Serratia_liquefaciens_S38_bc38__testmultiplegenomes.RAST.CDS.3293 or Serratia_liquefaciens_S38_bc38__testmultiplegenomes.RAST.CDS.2830 or (Serratia_liquefaciens_S38_bc38__testmultiplegenomes.RAST.CDS.2831 and Serratia_liquefaciens_S38_bc38__testmultiplegenomes.RAST.CDS.2832).
- Glycerol 3-phosphate + 2-Demethylmenaquinone 8 => Dihydroxyacetone phosphate + 2-Demethylmenaquinol 8 in the cytosol. anaerobic glycerol 3 phosphate dehydrogenase (EC 1.1.5.3, 1.1.99.5), encoded by Serratia_liquefaciens_S38_bc38__testmultiplegenomes.RAST.CDS.3293 or (Serratia_liquefaciens_S38_bc38__testmultiplegenomes.RAST.CDS.2831 and Serratia_liquefaciens_S38_bc38__testmultiplegenomes.RAST.CDS.2832).
Subsystem: glycerol-3-phosphate to cytochrome bo oxidase electron transfer

- L-Homocysteine + S-Methyl-L-methionine <=> H+ + 2 L-Methionine in the cytosol. S methylmethionine homocysteine transmethylase (EC 2.1.1.10), encoded by Serratia_liquefaciens_S38_bc38__testmultiplegenomes.RAST.CDS.4393.
Subsystem: L-methionine salvage from L-homocysteine

- 3 H+ + ADP-L-glycero-D-manno-heptose + KDO(2)-lipid (A) <=> ADP + Heptosyl-kdo2-lipidA in the cytosol. RXN0 5118c (EC 2.4.-.-), encoded by Serratia_liquefaciens_S38_bc38__testmultiplegenomes.RAST.CDS.3128.
- ADP-L-glycero-D-manno-heptose + Heptosyl-kdo2-lipidA <=> ADP + Heptosyl-heptosyl-kdo2-lipidA in the cytosol. RXN0 5061c (EC 2.-.-.-), encoded by Serratia_liquefaciens_S38_bc38__testmultiplegenomes.RAST.CDS.3125 or Serratia_liquefaciens_S38_bc38__testmultiplegenomes.RAST.CDS.3118 or Serratia_liquefaciens_S38_bc38__testmultiplegenomes.RAST.CDS.3129 or Serratia_liquefaciens_S38_bc38__testmultiplegenomes.RAST.CDS.3124.
Subsystem: Lipid A-core biosynthesis (E. coli K-12)

- D-Lactate + Ubiquinone-8 => Pyruvate + Ubiquinol-8 in the cytosol. DLACTDEHYDROGFAD RXNcmetaexpCPD 9956 (EC 1.1.-.-, 1.1.2.4, 1.1.5.-), encoded by Serratia_liquefaciens_S38_bc38__testmultiplegenomes.RAST.CDS.1659 or Serratia_liquefaciens_S38_bc38__testmultiplegenomes.RAST.CDS.276.
Subsystem: superpathway of methylglyoxal degradation

- L-Malate + Ubiquinone-8 => Oxaloacetate + Ubiquinol-8 in the cytosol. FAD dependent malate dehydrogenase (EC 1.1.5.4, 1.1.99.16), encoded by Serratia_liquefaciens_S38_bc38__testmultiplegenomes.RAST.CDS.1465.
Subsystem: TCA cycle VII (acetate-producers)

- H+ + NADH + Ubiquinone-8 => NAD+ + Ubiquinol-8 in the cytosol. dihydronicotinamide adenine dinucleotide coenzyme Q reductase (EC 1.6.5.2, 1.6.5.3, 1.6.5.9), encoded by (Serratia_liquefaciens_S38_bc38__testmultiplegenomes.RAST.CDS.1025 or Serratia_liquefaciens_S38_bc38__testmultiplegenomes.RAST.CDS.4343) or Serratia_liquefaciens_S38_bc38__testmultiplegenomes.RAST.CDS.1068 or (Serratia_liquefaciens_S38_bc38__testmultiplegenomes.RAST.CDS.1620 or Serratia_liquefaciens_S38_bc38__testmultiplegenomes.RAST.CDS.1876 or Serratia_liquefaciens_S38_bc38__testmultiplegenomes.RAST.CDS.3937 or Serratia_liquefaciens_S38_bc38__testmultiplegenomes.RAST.CDS.4918 or Serratia_liquefaciens_S38_bc38__testmultiplegenomes.RAST.CDS.3486) or Serratia_liquefaciens_S38_bc38__testmultiplegenomes.RAST.CDS.4957.
- Succinate + Ubiquinone-8 => Fumarate + Ubiquinol-8 in the cytosol. fumarate reductase complex ie FRD involved in anaerobic respiration repressed in aerobic respiration (EC 1.3.5.1, 1.3.99.1), encoded by Serratia_liquefaciens_S38_bc38__testmultiplegenomes.RAST.CDS.2688 or (Serratia_liquefaciens_S38_bc38__testmultiplegenomes.RAST.CDS.2690 and Serratia_liquefaciens_S38_bc38__testmultiplegenomes.RAST.CDS.1773 and Serratia_liquefaciens_S38_bc38__testmultiplegenomes.RAST.CDS.1772 and Serratia_liquefaciens_S38_bc38__testmultiplegenomes.RAST.CDS.2691) or Serratia_liquefaciens_S38_bc38__testmultiplegenomes.RAST.CDS.1770 or Serratia_liquefaciens_S38_bc38__testmultiplegenomes.RAST.CDS.1771 or Serratia_liquefaciens_S38_bc38__testmultiplegenomes.RAST.CDS.2689.
Subsystem: aerobic respiration I (cytochrome c)

- H2O + Pyruvate + Ubiquinone-8 => CO2 + Acetate + Ubiquinol-8 in the cytosol. pyruvic cytochrome b1 dehydrogenase (EC 1.2.2.2, 1.2.5.1), encoded by Serratia_liquefaciens_S38_bc38__testmultiplegenomes.RAST.CDS.1329.
Subsystem: pyruvate to cytochrome bo oxidase electron transfer

- Acetyl-CoA + Spermidine => H+ + CoA + N1-Acetylspermidine in the cytosol. SPERMACTRAN RXNc (EC 2.3.1.57), encoded by Serratia_liquefaciens_S38_bc38__testmultiplegenomes.RAST.CDS.4331.
Subsystem: spermine and spermidine degradation I

- Glycerol 3-phosphate + Stearoyl-CoA (n-C18:0CoA) => CoA + 1-octadecanoyl-sn-glycerol 3-phosphate in the cytosol. acyl CoA sn glycerol 3 phosphate 1 O acyltransferase (EC 2.3.1.15), encoded by Serratia_liquefaciens_S38_bc38__testmultiplegenomes.RAST.CDS.3472.
Subsystem: superpathway of phospholipid biosynthesis I (bacteria)

- NAD+ + 6-Phospho-D-gluconate => CO2 + NADH + D-Ribulose 5-phosphate in the cytosol. RXN 3341c (EC 1.1.1.343, 1.1.1.44), encoded by Serratia_liquefaciens_S38_bc38__testmultiplegenomes.RAST.CDS.1388.
Subsystem: heterolactic fermentation

- H2O + H+ + (4-amino-2-methylpyrimidin-5-yl)methanaminium <=> Ammonium + 4-Amino-5-hydroxymethyl-2-methylpyrimidine in the cytosol. 4 amino 5 aminomethyl 2 methylpyrimidine aminohydrolase (EC 3.5.99.2), encoded by Serratia_liquefaciens_S38_bc38__testmultiplegenomes.RAST.CDS.4829.
Subsystem: base-degraded thiamine salvage

- 2 H+ + 2-Methyl-4-amino-5-hydroxymethylpyrimidine diphosphate + 2-[(2R,5Z)-2-Carboxy-4-methylthiazol-5(2H)-ylidene]ethyl phosphate => Diphosphate + CO2 + Thiamin monophosphate in the cytosol. thiamin phosphate synthase (EC 2.5.1.3), encoded by Serratia_liquefaciens_S38_bc38__testmultiplegenomes.RAST.CDS.2736.
Subsystem: thiamine diphosphate biosynthesis I (E. coli)

- Octanoyl-ACP (n-C8:0ACP) + Gcv-H <=> H+ + ACP + N(6)-octanoyl-L-lysine residue in the cytosol. octanoyl GcvH transferase (EC 2.3.1.181), encoded by Serratia_liquefaciens_S38_bc38__testmultiplegenomes.RAST.CDS.1839.
Subsystem: lipoate biosynthesis and incorporation III (Bacillus)

- Hydrogen peroxide + 6-Amino-2-oxohexanoate => H2O + CO2 + 5-Aminopentanoate in the cytosol. RXN 8243c, encoded by unknown gene.
Subsystem: L-lysine degradation VII

- O2 + FADH2 + 4-Hydroxyphenylacetate => H2O + FAD + 3-4-Dihydroxyphenylacetate in the cytosol. 4 HPA 3 hydroxylase (EC 1.14.14.9), encoded by Serratia_liquefaciens_S38_bc38__testmultiplegenomes.RAST.CDS.2436.
Subsystem: 4-hydroxyphenylacetate degradation

- Diphosphate + Adenylated-ThiS-Proteins => ATP + C-terminal Gly-Gly residue in the cytosol. ATP ThiS adenylyltransferase (EC 2.7.7.73, 2.7.7.M15), encoded by Serratia_liquefaciens_S38_bc38__testmultiplegenomes.RAST.CDS.2737.
- 2 H2O + H+ + 2-[(2R,5Z)-2-Carboxy-4-methylthiazol-5(2H)-ylidene]ethyl phosphate + C-terminal Gly-Gly residue => 1-deoxy-D-xylulose 5-phosphate + imogly + C-terminal Gly-NH-CH(2)-C(O)SH residue in the cytosol. thiazole synthase (EC 2.8.1.10), encoded by Serratia_liquefaciens_S38_bc38__testmultiplegenomes.RAST.CDS.2739.
Subsystem: thiazole biosynthesis II (aerobic bacteria)

- GTP + Mo-molybdopterin <=> Diphosphate + MGD in the cytosol. MobA (EC 2.7.7.77), encoded by Serratia_liquefaciens_S38_bc38__testmultiplegenomes.RAST.CDS.3058.
Subsystem: guanylyl molybdenum cofactor biosynthesis

- Phosphate + Maltotetraose => D-Glucose 1-phosphate + Maltotriose in the cytosol. maltodextrin phosphorylase (EC 2.4.1.1), encoded by Serratia_liquefaciens_S38_bc38__testmultiplegenomes.RAST.CDS.3292 or Serratia_liquefaciens_S38_bc38__testmultiplegenomes.RAST.CDS.3308.
Subsystem: glycogen degradation I

- CTP + Mo-molybdopterin <=> Diphosphate + MCD in the cytosol. molybdenum cofactor cytidylyltransferase (EC 2.7.7.76), encoded by Serratia_liquefaciens_S38_bc38__testmultiplegenomes.RAST.CDS.3830.
Subsystem: cytidylyl molybdenum cofactor biosynthesis

- L-Lysine + 8-Amino-7-oxononanoate <=> 7,8-Diaminononanoate + L 2 Aminoadipate 6 semialdehyde in the cytosol. L lysine 8 amino 7 oxononanoate aminotransferase (EC 2.6.1.105), encoded by Serratia_liquefaciens_S38_bc38__testmultiplegenomes.RAST.CDS.1723.
Subsystem: biotin biosynthesis II

- H+ + M02488 + Mo-molybdopterin <=> H2O + bis(molybdenum cofactor) in the cytosol. R_rxn41683, encoded by Serratia_liquefaciens_S38_bc38__testmultiplegenomes.RAST.CDS.3058.
- 2 GTP + bis(molybdenum cofactor) <=> 2 Diphosphate + bis(guanylyl molybdopterin) cofactor in the cytosol. R_rxn44539 (EC 2.7.7.77), encoded by Serratia_liquefaciens_S38_bc38__testmultiplegenomes.RAST.CDS.3058.
Subsystem: bis(guanylyl molybdenum cofactor) biosynthesis

- H2O + O2 + D-Lysine <=> Ammonium + Hydrogen peroxide + 6-Amino-2-oxohexanoate in the cytosol. R_rxn42530, encoded by Serratia_liquefaciens_S38_bc38__testmultiplegenomes.RAST.CDS.1124.
Subsystem: L-lysine degradation V

- O2 + NADPH + Ornithine <=> H2O + NADP+ + (2S)-2-azaniumyl-5-(hydroxyamino)pentanoate in the cytosol. R_rxn42682 (EC 1.14.13.195), encoded by Serratia_liquefaciens_S38_bc38__testmultiplegenomes.RAST.CDS.3015 or Serratia_liquefaciens_S38_bc38__testmultiplegenomes.RAST.CDS.2169 or Serratia_liquefaciens_S38_bc38__testmultiplegenomes.RAST.CDS.376.
Subsystem: pyoverdine I biosynthesis

- NADPH + S-Adenosyl-L-methionine + L-Tyrosine <=> NADP+ + L-Methionine + 5'-Deoxyadenosine + imogly + P-Cresol in the cytosol. R_rxn42709 (EC 4.1.99.19), encoded by Serratia_liquefaciens_S38_bc38__testmultiplegenomes.RAST.CDS.2740.
Subsystem: thiazole biosynthesis I (facultative anaerobic bacteria)

- H+ [extracellular space] + Arsenite [cytosol] <=> H+ [cytosol] + Arsenite [extracellular space]. arsenite proton antiport, encoded by Serratia_liquefaciens_S38_bc38__testmultiplegenomes.RAST.CDS.4939.
Subsystem: arsenic detoxification (yeast)

- H2O + 1-hydroxy-2-methyl-2-(E)-butenyl 4-diphosphate + Oxidized-flavodoxins <=> 2 H+ + 2-C-methyl-D-erythritol 2,4-cyclodiphosphate + Reduced-flavodoxins in the cytosol. R_rxn43581 (EC 1.17.7.3), encoded by Serratia_liquefaciens_S38_bc38__testmultiplegenomes.RAST.CDS.4239.
Subsystem: methylerythritol phosphate pathway I

- H2O + 2 Oxidized ferredoxin + Formyl-methanofurans <=> H+ + CO2 + 2 Reduced ferredoxin + Methanofurans in the cytosol. R_rxn46184 (EC 1.2.7.12), encoded by Serratia_liquefaciens_S38_bc38__testmultiplegenomes.RAST.CDS.4320 or Serratia_liquefaciens_S38_bc38__testmultiplegenomes.RAST.CDS.3026.
Subsystem: methanogenesis from H2 and CO2

- Reduced FMN + DMAP <=> Phosphate + 3,3,4,5-tetramethyl-7-[(2S,3S,4R)-2,3,4-trihydroxy-5-(phosphonatooxy)pentyl]-2,3-dihydro-1H,7H-naphtho[1,8-fg]pteridine-9,11(8H,10H)-dione in the cytosol. R_rxn46694 (EC 2.5.1.129), encoded by Serratia_liquefaciens_S38_bc38__testmultiplegenomes.RAST.CDS.4543.
Subsystem: prenylated FMNH2 biosynthesis